One subsystem of blankName (saracardoso/Metabolic_Models), a genome-scale metabolic model of Homo sapiens: 84 reactions and 69 genes.

reaction | equation | compartment | EC | gene rule | PMID
MAR07274 | dolichyl-phosphate-D-mannose + G00006 → dolichyl-phosphate + G10595 + H+ | endoplasmic reticulum | 2.4.1.258 | ALG3 | -
MAR07261 | dolichyl-phosphate + H2O → dolichol + Pi | endoplasmic reticulum | 2.4.1.256 | ALG10 | - Closed in the default model.
Dolichol Diffusion, Human (Uterus) | dolichol [endoplasmic reticulum] → dolichol [cytosol] | several | 3.6.1.43 | - | - Closed in the default model.
MAR07263 | CTP + dolichol → CDP + dolichyl-phosphate + H+ | cytosol | 2.7.1.108 | DOLK | - Closed in the default model.
MAR07264 | dolichyl-phosphate + UDP-N-acetylglucosamine → N-acetyl-D-glucosaminyldiphosphodolichol + UMP | cytosol | 2.7.8.15 | DPAGT1 | -
MAR07265 | N-acetyl-D-glucosaminyldiphosphodolichol + UDP-N-acetylglucosamine → H+ + N,N-chitobiosyldiphosphodolichol + UDP | cytosol | 2.4.1.141 | ALG13 or ALG14 | -
MAR07266 | GDP-mannose + N,N-chitobiosyldiphosphodolichol → beta-D-mannosyldiacetylchitobiosyldiphosphodolichol + GDP + H+ | cytosol | 2.4.1.142 | ALG1 | -
MAR07267 | beta-D-mannosyldiacetylchitobiosyldiphosphodolichol + GDP-mannose → alpha-D-mannosyl-beta-D-mannosyl-diacetylchitobiosyldiphosphodolichol + GDP + H+ | cytosol | 2.4.1.132 | ALG2 | -
MAR07268 | alpha-D-mannosyl-beta-D-mannosyl-diacetylchitobiosyldiphosphodolichol + GDP-mannose → G00005 + GDP + H+ | cytosol | 2.4.1.257 | ALG2 | -
MAR07269 | G00005 + GDP-mannose → G10526 + GDP + H+ | cytosol | 2.4.1.131 | ALG11 | -
MAR07270 | G10526 + GDP-mannose → G00006 + GDP + H+ | cytosol | 2.4.1.131 | ALG11 | -
MAR07271 | dolichyl-phosphate + GDP-mannose → dolichyl-phosphate-D-mannose + GDP | cytosol | 2.4.1.83 | (DPM1 and DPM2 and DPM3) or ALG12 | -
UDPglucose:Dolichyl-Phosphate Beta-D-Glucosyltransferase (Liver) | dolichyl-phosphate + UDP-glucose → UDP + dolichyl-D-glucosyl-phosphate | cytosol | 2.4.1.117 | ALG5 | 8280060
Dolichyl Beta-D-Glucosyl Phosphate Flippase (Liver) | dolichyl-D-glucosyl-phosphate [cytosol] → dolichyl-D-glucosyl-phosphate [endoplasmic reticulum] | several | - | - | 12137737
MAR07279 | dolichyl-D-glucosyl-phosphate + G00007 → dolichyl-phosphate + G10598 + H+ | endoplasmic reticulum | 2.4.1.267 | ALG6 | -
MAR07278 | dolichyl-phosphate + UDP-glucose → dolichyl-D-glucosyl-phosphate + UDP | endoplasmic reticulum | 2.4.1.117 | ALG5 | - Closed in the default model.
MAR07280 | dolichyl-D-glucosyl-phosphate + G10598 → dolichyl-phosphate + G10599 + H+ | endoplasmic reticulum | 2.4.1.265 | ALG8 | -
MAR07281 | dolichyl-D-glucosyl-phosphate + G10599 → (Glc)3 (GlcNAc)2 (Man)9 (PP-Dol)1 + dolichyl-phosphate + H+ | endoplasmic reticulum | 2.4.1.256 | ALG10 or ALG10B or ALG8 | -
MAR07285 | (Glc)3 (GlcNAc)2 (Man)9 (PP-Dol)1 + [protein]-L-asparagine → (alpha-D-Glucosyl)3-(alpha-D-mannosyl)8-beta-D-mannosyl-diacetylchitobiosyl-L-asparagine (protein) + dolichyl-diphosphate + H+ | endoplasmic reticulum | 2.4.99.18 | (RPN2 and DAD1 and STT3A and RPN1 and DDOST) or (TUSC3 and RPN2 and DAD1 and STT3B and RPN1 and DDOST) | -
MAR07286 | (alpha-D-Glucosyl)3-(alpha-D-mannosyl)8-beta-D-mannosyl-diacetylchitobiosyl-L-asparagine (protein) + H2O → (alpha-D-Glucosyl)2-(alpha-D-mannosyl)8-beta-D-mannosyl-diacetylchitobiosyl-L-asparagine (protein) + glucose | endoplasmic reticulum | 3.2.1.106 | MOGS | -
MAR07287 | (alpha-D-Glucosyl)2-(alpha-D-mannosyl)8-beta-D-mannosyl-diacetylchitobiosyl-L-asparagine (protein) + H2O → (alpha-D-Glucosyl)-(alpha-D-mannosyl)8-beta-D-mannosyl-diacetylchitobiosyl-L-asparagine (protein) + glucose | endoplasmic reticulum | 3.2.1.84 | GANAB | -
MAR07288 | (alpha-D-Glucosyl)-(alpha-D-mannosyl)8-beta-D-mannosyl-diacetylchitobiosyl-L-asparagine (protein) + H2O → glucosyl-(alpha-D-mannosyl)7-beta-D-mannosyl-diacetylchitobiosyl-L-asparagine, isoform C (protein) + mannose | endoplasmic reticulum | - | - | -
MAR07291 | glucosyl-(alpha-D-mannosyl)7-beta-D-mannosyl-diacetylchitobiosyl-L-asparagine, isoform C (protein) + H2O → glucosyl-(alpha-D-mannosyl)6-beta-D-mannosyl-diacetylchitobiosyl-L-asparagine (protein) + mannose | endoplasmic reticulum | 3.2.1.113 | MAN1A1 or MAN1C1 or MAN1B1 or MAN1A2 | -
MAR07289 | (alpha-D-Glucosyl)-(alpha-D-mannosyl)8-beta-D-mannosyl-diacetylchitobiosyl-L-asparagine (protein) + H2O → glucosyl-(alpha-D-mannosyl)7-beta-D-mannosyl-diacetylchitobiosyl-L-asparagine, isoform B (protein) + mannose | endoplasmic reticulum | 3.2.1.113 | MAN1A1 or MAN1C1 or MAN1B1 or MAN1A2 | -
MAR07292 | glucosyl-(alpha-D-mannosyl)7-beta-D-mannosyl-diacetylchitobiosyl-L-asparagine, isoform B (protein) + H2O → glucosyl-(alpha-D-mannosyl)6-beta-D-mannosyl-diacetylchitobiosyl-L-asparagine (protein) + mannose | endoplasmic reticulum | - | - | - Closed in the default model.
MAR07290 | (alpha-D-Glucosyl)-(alpha-D-mannosyl)8-beta-D-mannosyl-diacetylchitobiosyl-L-asparagine (protein) + H2O → (alpha-D-mannosyl)8-beta-D-mannosyl-diacetylchitobiosyl-L-asparagine (protein) + glucose | endoplasmic reticulum | - | - | -
MAR07293 | (alpha-D-mannosyl)8-beta-D-mannosyl-diacetylchitobiosyl-L-asparagine (protein) + H2O → (alpha-D-mannosyl)7-beta-D-mannosyl-diacetylchitobiosyl-L-asparagine, isoform B (protein) + mannose | endoplasmic reticulum | 3.2.1.113 | MAN1A1 or MAN1C1 or MAN1B1 or MAN1A2 | -
MAR08691 | dolichyl-diphosphate + H2O → dolichyl-phosphate + H+ + Pi | endoplasmic reticulum | - | DOLPP1 | -
MAR08692 | dolichyl-D-glucosyl-phosphate + H2O → dolichyl-phosphate + glucose + H+ | endoplasmic reticulum | - | - | - Closed in the default model.
MAR07275 | dolichyl-phosphate-D-mannose + G10595 → dolichyl-phosphate + G10596 + H+ | endoplasmic reticulum | 2.4.1.259 | (DPM1 and DPM2 and DPM3) or ALG9 | -
MAR07276 | dolichyl-phosphate-D-mannose + G10596 → dolichyl-phosphate + G10597 + H+ | endoplasmic reticulum | 2.4.1.260 | ALG12 or ALG3 | -
MAR07277 | dolichyl-phosphate-D-mannose + G10597 → dolichyl-phosphate + G00007 + H+ | endoplasmic reticulum | 2.4.1.261 | ALG9 | -
MAR07301 | (alpha-D-Glucosyl)3-(alpha-D-mannosyl)8-beta-D-mannosyl-diacetylchitobiosyl-L-asparagine (protein) + 4 H2O → (alpha-D-mannosyl)7-beta-D-mannosyl-diacetylchitobiosyl-L-asparagine, isoform A (protein) + 3 glucose + mannose | Golgi apparatus | - | - | - Closed in the default model.
MAR07310 | (alpha-D-mannosyl)7-beta-D-mannosyl-diacetylchitobiosyl-L-asparagine, isoform A (protein) + H2O → (alpha-D-mannosyl)6-beta-D-mannosyl-diacetylchitobiosyl-L-asparagine (protein) (A) + mannose | Golgi apparatus | 3.2.1.113 | MAN1A1 or MAN1C1 or MAN1B1 or MAN1A2 | -
MAR07315 | (alpha-D-mannosyl)6-beta-D-mannosyl-diacetylchitobiosyl-L-asparagine (protein) (A) + H2O → (alpha-D-mannosyl)5-beta-D-mannosyl-diacetylchitobiosyl-L-asparagine (protein) (C) + mannose | Golgi apparatus | 3.2.1.113 | MAN1A1 or MAN1C1 or MAN1B1 or MAN1A2 | -
MAR07320 | (alpha-D-mannosyl)5-beta-D-mannosyl-diacetylchitobiosyl-L-asparagine (protein) (C) + H2O → (alpha-D-mannosyl)4-beta-D-mannosyl-diacetylchitobiosyl-L-asparagine (protein) + mannose | Golgi apparatus | 3.2.1.113 | MAN1A1 or MAN1C1 or MAN1B1 or MAN1A2 | -
MAR07323 | (alpha-D-mannosyl)4-beta-D-mannosyl-diacetylchitobiosyl-L-asparagine (protein) + UDP-N-acetylglucosamine → H+ + nm4masn + UDP | Golgi apparatus | 2.4.1.101 | MGAT1 | -
MAR07324 | 2 H2O + nm4masn → 2 mannose + nm2masn | Golgi apparatus | 3.2.1.114 | MAN2A1 or MAN2A2 | -
MAR07325 | nm2masn + UDP-N-acetylglucosamine → H+ + n2m2masn + UDP | Golgi apparatus | 2.4.1.143 | MGAT2 | -
MAR07326 | n2m2masn + UDP-N-acetylglucosamine → H+ + n2m2nmasn + UDP | Golgi apparatus | 2.4.1.144 | MGAT3 | -
MAR07327 | n2m2masn + UDP-N-acetylglucosamine → G00020 + H+ + UDP | Golgi apparatus | 2.4.1.145 | MGAT4A or MGAT4B or MGAT4C | - Closed in the default model.
MAR07328 | G00020 + UDP-N-acetylglucosamine → G00021 + H+ + UDP | Golgi apparatus | 2.4.1.155 | MGAT5 | - Closed in the default model.
MAR07329 | G00021 + UDP-N-acetylglucosamine → G00022 + H+ + UDP | Golgi apparatus | 2.4.1.201 | MGAT4C | 10570912 Closed in the default model.
MAR07332 | GDP-L-fucose + n2m2masn → fn2m2masn + GDP + H+ | Golgi apparatus | 2.4.1.68 | FUT8 | - Closed in the default model.
MAR07333 | fn2m2masn + 2 UDP-galactose → 2 H+ + l2fn2m2masn + 2 UDP | Golgi apparatus | 2.4.1.38 | B4GALT1 or B4GALT2 or B4GALT5 or B4GALT3 | - Closed in the default model.
MAR07334 | 2 CMP-N-acetylneuraminate + l2fn2m2masn → 2 CMP + 2 H+ + PA6 | Golgi apparatus | 2.4.99.1 | ST6GAL1 or ST6GAL2 | - Closed in the default model.
MAR08693 | n2m2masn + UDP-N-acetylglucosamine → H+ + n3m2masn + UDP | Golgi apparatus | 2.4.1.145 | MGAT4A or MGAT4B or MGAT4C | - Closed in the default model.
MAR08694 | n3m2masn + UDP-N-acetylglucosamine → H+ + n4m2masn + UDP | Golgi apparatus | 2.4.1.155 | MGAT5 | - Closed in the default model.
MAR08695 | n4m2masn + UDP-N-acetylglucosamine → H+ + n5m2masn + UDP | Golgi apparatus | - | - | - Closed in the default model.
MAR07313 | (alpha-D-mannosyl)7-beta-D-mannosyl-diacetylchitobiosyl-L-asparagine, isoform A (protein) + H2O → (alpha-D-mannosyl)6-beta-D-mannosyl-diacetylchitobiosyl-L-asparagine (protein) (C) + mannose | Golgi apparatus | 3.2.1.113 | MAN1A1 or MAN1C1 or MAN1B1 or MAN1A2 | -
MAR07319 | (alpha-D-mannosyl)6-beta-D-mannosyl-diacetylchitobiosyl-L-asparagine (protein) (C) + H2O → (alpha-D-mannosyl)5-beta-D-mannosyl-diacetylchitobiosyl-L-asparagine (protein) (C) + mannose | Golgi apparatus | 3.2.1.113 | MAN1A1 or MAN1C1 or MAN1B1 or MAN1A2 | -
MAR07302 | (alpha-D-Glucosyl)2-(alpha-D-mannosyl)8-beta-D-mannosyl-diacetylchitobiosyl-L-asparagine (protein) + 3 H2O → (alpha-D-mannosyl)7-beta-D-mannosyl-diacetylchitobiosyl-L-asparagine, isoform A (protein) + 2 glucose + mannose | Golgi apparatus | - | - | - Closed in the default model.
MAR07303 | (alpha-D-Glucosyl)-(alpha-D-mannosyl)8-beta-D-mannosyl-diacetylchitobiosyl-L-asparagine (protein) + 2 H2O → (alpha-D-mannosyl)7-beta-D-mannosyl-diacetylchitobiosyl-L-asparagine, isoform A (protein) + glucose + mannose | Golgi apparatus | - | - | - Closed in the default model.
MAR07304 | glucosyl-(alpha-D-mannosyl)7-beta-D-mannosyl-diacetylchitobiosyl-L-asparagine, isoform C (protein) + 2 H2O → (alpha-D-mannosyl)6-beta-D-mannosyl-diacetylchitobiosyl-L-asparagine (protein) (C) + glucose + mannose | Golgi apparatus | - | - | - Closed in the default model.
MAR07305 | glucosyl-(alpha-D-mannosyl)7-beta-D-mannosyl-diacetylchitobiosyl-L-asparagine, isoform B (protein) + 2 H2O → (alpha-D-mannosyl)6-beta-D-mannosyl-diacetylchitobiosyl-L-asparagine (protein) (B2) + glucose + mannose | Golgi apparatus | - | - | -
MAR07317 | (alpha-D-mannosyl)6-beta-D-mannosyl-diacetylchitobiosyl-L-asparagine (protein) (B2) + H2O → (alpha-D-mannosyl)5-beta-D-mannosyl-diacetylchitobiosyl-L-asparagine (protein) (B1) + mannose | Golgi apparatus | 3.2.1.113 | MAN1A1 or MAN1C1 or MAN1B1 or MAN1A2 | -
MAR07321 | (alpha-D-mannosyl)5-beta-D-mannosyl-diacetylchitobiosyl-L-asparagine (protein) (B1) + H2O → (alpha-D-mannosyl)4-beta-D-mannosyl-diacetylchitobiosyl-L-asparagine (protein) + mannose | Golgi apparatus | 3.2.1.113 | MAN1A1 or MAN1C1 or MAN1B1 or MAN1A2 | -
MAR07318 | (alpha-D-mannosyl)6-beta-D-mannosyl-diacetylchitobiosyl-L-asparagine (protein) (B2) + H2O → (alpha-D-mannosyl)5-beta-D-mannosyl-diacetylchitobiosyl-L-asparagine (protein) (B2) + mannose | Golgi apparatus | 3.2.1.113 | MAN1A1 or MAN1C1 or MAN1B1 or MAN1A2 | -
MAR07322 | (alpha-D-mannosyl)5-beta-D-mannosyl-diacetylchitobiosyl-L-asparagine (protein) (B2) + H2O → (alpha-D-mannosyl)4-beta-D-mannosyl-diacetylchitobiosyl-L-asparagine (protein) + mannose | Golgi apparatus | 3.2.1.113 | MAN1A1 or MAN1C1 or MAN1B1 or MAN1A2 | -
MAR07306 | glucosyl-(alpha-D-mannosyl)6-beta-D-mannosyl-diacetylchitobiosyl-L-asparagine (protein) + 2 H2O → (alpha-D-mannosyl)5-beta-D-mannosyl-diacetylchitobiosyl-L-asparagine (protein) (B1) + glucose + mannose | Golgi apparatus | - | - | -
MAR07308 | (alpha-D-mannosyl)8-beta-D-mannosyl-diacetylchitobiosyl-L-asparagine (protein) + H2O → (alpha-D-mannosyl)7-beta-D-mannosyl-diacetylchitobiosyl-L-asparagine, isoform A (protein) + mannose | Golgi apparatus | 3.2.1.113 | MAN1A1 or MAN1C1 or MAN1B1 or MAN1A2 | -
MAR07309 | (alpha-D-mannosyl)8-beta-D-mannosyl-diacetylchitobiosyl-L-asparagine (protein) + H2O → (alpha-D-mannosyl)7-beta-D-mannosyl-diacetylchitobiosyl-L-asparagine, isoform C (protein) + mannose | Golgi apparatus | 3.2.1.113 | MAN1A1 or MAN1C1 or MAN1B1 or MAN1A2 | -
MAR07314 | (alpha-D-mannosyl)7-beta-D-mannosyl-diacetylchitobiosyl-L-asparagine, isoform C (protein) + H2O → (alpha-D-mannosyl)6-beta-D-mannosyl-diacetylchitobiosyl-L-asparagine (protein) (C) + mannose | Golgi apparatus | 3.2.1.113 | MAN1A1 or MAN1C1 or MAN1B1 or MAN1A2 | -
MAR07311 | (alpha-D-mannosyl)7-beta-D-mannosyl-diacetylchitobiosyl-L-asparagine, isoform B (protein) + H2O → (alpha-D-mannosyl)6-beta-D-mannosyl-diacetylchitobiosyl-L-asparagine (protein) (B1) + mannose | Golgi apparatus | 3.2.1.113 | MAN1A1 or MAN1C1 or MAN1B1 or MAN1A2 | -
MAR07316 | (alpha-D-mannosyl)6-beta-D-mannosyl-diacetylchitobiosyl-L-asparagine (protein) (B1) + H2O → (alpha-D-mannosyl)5-beta-D-mannosyl-diacetylchitobiosyl-L-asparagine (protein) (B1) + mannose | Golgi apparatus | 3.2.1.113 | MAN1A1 or MAN1C1 or MAN1B1 or MAN1A2 | -
MAR07312 | (alpha-D-mannosyl)7-beta-D-mannosyl-diacetylchitobiosyl-L-asparagine, isoform B (protein) + H2O → (alpha-D-mannosyl)6-beta-D-mannosyl-diacetylchitobiosyl-L-asparagine (protein) (B2) + mannose | Golgi apparatus | 3.2.1.113 | MAN1A1 or MAN1C1 or MAN1B1 or MAN1A2 | -
MAR07580 | H2O + PA6 → 6-deoxy-L-galactose + de-Fuc form of PA6 | extracellular | 3.2.1.51 | FUCA2 or FUCA1 | - Closed in the default model.
MAR07582 | H2O + PA6 → 6-deoxy-L-galactose + de-Fuc form of PA6 | lysosome | 3.2.1.51 | FUCA2 or FUCA1 | - Closed in the default model.
MAR07574 | de-Fuc form of PA6 + H2O → [protein]-L-asparagine + de-Fuc form of PA6 (wo peptide linkage) | lysosome | 3.5.1.26 | AGA | -
MAR07575 | de-Fuc form of PA6 (wo peptide linkage) + H2O → de-Fuc, GlcNAc removed PA6 (wo peptide linkage) + N-acetylglucosamine | lysosome | 3.2.1.96 | ENGASE | -
MAR07576 | de-Fuc, GlcNAc removed PA6 (wo peptide linkage) + 2 H2O → l2n2m2mn + 2 N-acetylneuraminate | lysosome | 3.4.16.5, 3.2.1.18, 3.2.1.23 | CTSA or NEU2 or NEU3 or GLB1 or NEU4 or NEU1 | -
MAR07577 | 2 H2O + l2n2m2mn → 2 galactose + n2m2mn | lysosome | 3.1.6.4, 3.2.1.18, 3.2.1.23, 3.4.16.5 | CTSA and GALNS and GLB1 and NEU1 | -
MAR07578 | 2 H2O + n2m2mn → (alpha-D-mannosyl)2-beta-D-mannosyl-N-acetylglucosamine + 2 N-acetylglucosamine | lysosome | 3.2.1.52 | HEXB or HEXD or HEXA | -
MAR07428 | (alpha-D-mannosyl)2-beta-D-mannosyl-N-acetylglucosamine + 2 H2O → beta-1,4-mannose-N-acetylglucosamine + 2 mannose | lysosome | 3.2.1.24 | MAN2B2 or MAN2B1 or MAN2C1 | -
MAR07429 | beta-1,4-mannose-N-acetylglucosamine + H2O → mannose + N-acetylglucosamine | lysosome | 3.2.1.25 | MANBA | -
MAR07585 | H2O + n2m2nmasn → [protein]-L-asparagine + n2m2nm | lysosome | 3.5.1.26 | AGA | -
MAR07586 | H2O + n2m2nm → n2m2nmn + N-acetylglucosamine | lysosome | - | ENGASE | -
MAR07587 | 3 H2O + n2m2nmn → (alpha-D-mannosyl)2-beta-D-mannosyl-N-acetylglucosamine + 3 N-acetylglucosamine | lysosome | 3.2.1.52 | HEXB or HEXD or HEXA | -
MAR01532 | PPi + trans,trans,cis-geranyl-geranyl-pp ⇌ dimethylallyl-PP + farnesyl-PP | cytosol | 2.5.1.10 | GGPS1 or FDPS | 9741684, 9054372
Farnesyltranstransferase (Trans, Trans, Cis-Geranylgeranyl Diphosphate-Generating) | farnesyl-PP + isopentenyl-pPP → PPi + trans,trans,cis-geranyl-geranyl-pp | cytosol | 6.3.2.17 | - | -
MAR07254 | 16 isopentenyl-pPP + trans,trans,cis-geranyl-geranyl-pp → dehydrodolichol-diphosphate + 16 PPi | cytosol | 2.5.1.87 | DHDDS | - Closed in the default model.
MAR07258 | dehydrodolichol-diphosphate + H2O → dehydrodolichol-phosphate + H+ + Pi | cytosol | - | - | - Closed in the default model.
MAR07259 | dehydrodolichol-phosphate + H2O → dehydrodolichol + Pi | cytosol | - | - | - Closed in the default model.
MAR07260 | dehydrodolichol + H+ + NADPH → dolichol + NADP+ | cytosol | - | - | - Closed in the default model.

Genes: GGPS1, FDPS, DHDDS, ALG10, DOLK, DPAGT1, ALG13, ALG14, ALG1, ALG2, ALG11, DPM1, DPM2, DPM3, ALG12, ALG3, ALG9, ALG5, ALG6, ALG8, ALG10B, RPN2, DAD1, STT3A, RPN1, DDOST, TUSC3, STT3B, MOGS, GANAB, MAN1A1, MAN1C1, MAN1B1, MAN1A2, MGAT1, MAN2A1, MAN2A2, MGAT2, MGAT3, MGAT4A, MGAT4B, MGAT4C, MGAT5, FUT8, B4GALT1, B4GALT2, B4GALT5, B4GALT3, ST6GAL1, ST6GAL2, MAN2B2, MAN2B1, MAN2C1, MANBA, AGA, ENGASE, CTSA, NEU2, NEU3, GLB1, NEU4, NEU1, GALNS, HEXB, HEXD, HEXA, FUCA2, FUCA1, DOLPP1

Subsystem: N-glycan metabolism